Citric acid cycle in Staphylococcus aureus M0075
Subsystem of AGORA2 Staphylococcus aureus M0075, a genome-scale metabolic model of Staphylococcus aureus M0075, version 2.01. It holds 21 reactions and 21 genes.

reaction | equation | compartment | EC | gene rule | PMID
ACONTa: aconitase (half-reaction A, Citrate hydro-lyase) | Citrate <=> cis-Aconitate + H2O | cytosol | 4.2.1.3 | unknown gene and I889_RS06230 | -
ACONTb: aconitase (half-reaction B, Isocitrate hydro-lyase) | cis-Aconitate + H2O <=> Isocitrate | cytosol | 4.2.1.3 | unknown gene and I889_RS06230 | -
ICDHxi: isocitrate dehydrogenase NAD irreversible | Isocitrate + NAD+ => 2-Oxoglutarate + CO2 + NADH | cytosol | - | - | -
OOR2r: 2-oxoglutarate synthase (rev) | CO2 + Reduced ferredoxin + Succinyl-CoA <=> 2-Oxoglutarate + CoA + Oxidized ferredoxin + H+ | cytosol | 1.2.7.3 | I889_RS05925 or I889_RS05930 | -
r0163c: 2-oxoglutarate dehydrogenase | 2-Oxoglutarate + H+ + Thiamine diphosphate => 3-Carboxy-1-hydroxypropyl-ThPP + CO2 | cytosol | 1.2.4.2 | 1303780.3.506_12.peg or 1303780.3.507_11.peg | -
3CARLPDH: 3-Carboxy-1-hydroxypropyl-ThPP:lipoamide | 3-Carboxy-1-hydroxypropyl-ThPP + lipoamide <=> S-Succinyldihydrolipoamide + Thiamine diphosphate | cytosol | 1.2.4.2 | 1303780.3.506_12.peg or 1303780.3.507_11.peg | -
ICDHy: Isocitrate Dehydrogenase (NADP) | Isocitrate + NADP+ => 2-Oxoglutarate + CO2 + NADPH | cytosol | 1.1.1.42 | 1303780.3.786_7.peg | -
OAASr: Oxaloacetate synthase, reversible | Citrate + CoA + H+ <=> Acetyl-CoA + H2O + Oxaloacetate | cytosol | 2.3.3.1, 2.3.3.3, 4.1.3.7 | 1303780.3.787.peg | -
MDH: Malate Dehydrogenase | L-malate + NAD+ <=> H+ + NADH + Oxaloacetate | cytosol | 1.1.1.299, 1.1.1.37 | 1303780.3.2070_38.peg | -
PPCK: phosphoenolpyruvate carboxykinase | ATP + Oxaloacetate => ADP + CO2 + Phosphoenolpyruvate | cytosol | 4.1.1.49 | 1303780.3.877_20.peg | -
SUCD4: succinate dehyrdogenase | FADH2 + Ubiquinone-8 <=> FAD + Ubiquinol-8 | cytosol | 1.3.99.1 | (I889_RS05210 and I889_RS05205) or I889_RS05200 | -
FRD7: fumarate reductase | Fumarate + Ubiquinol-8 => Ubiquinone-8 + Succinate | cytosol | 1.3.99.1 | - | -
SUCD1: succinate dehydrogenase | FAD + Succinate <=> FADH2 + Fumarate | cytosol | 1.3.5.2 | I889_RS05205 and I889_RS05210 and I889_RS05200 | -
FUM: Fumarase | Fumarate + H2O <=> L-malate | cytosol | 4.2.1.2 | 1303780.3.940_36.peg | -
MALFADOi: (S)-Malate:FAD oxidoreductase, irreversible | FAD + L-malate => FADH2 + Oxaloacetate | cytosol | - | I889_RS11570 or I889_RS12760 | -
MDH2: Malate dehydrogenase (ubiquinone 8 as acceptor) | L-malate + Ubiquinone-8 => Oxaloacetate + Ubiquinol-8 | cytosol | 1.1.5.4 | 1303780.3.1496_40.peg | -
MDH3: Malate dehydrogenase (menaquinone 8 as acceptor) | L-malate + Menaquinone 8 => Menaquinol 8 + Oxaloacetate | cytosol | 1.1.5.4 | 1303780.3.1496_40.peg | -
SUCDi: succinate dehydrogenase (irreversible) | Ubiquinone-8 + Succinate => Fumarate + Ubiquinol-8 | cytosol | 1.3.5.2 | 1303780.3.232_32.peg or 1303780.3.233_27.peg or 1303780.3.234_28.peg | -
SUCDimq: succinate dehydrogenase (irreversible) (menaquinone8) | Menaquinone 8 + Succinate => Fumarate + Menaquinol 8 | cytosol | - | 1303780.3.232_32.peg or 1303780.3.233_27.peg or 1303780.3.234_28.peg | -
SUCOAS: succinyl-CoA synthetase (ADP-forming) | ATP + CoA + Succinate <=> ADP + phosphate + Succinyl-CoA | cytosol | 6.2.1.5 | 1303780.3.337_21.peg or 1303780.3.338_20.peg | -
r0556ci: succinyl-CoA:enzyme N6-(dihydrolipoyl)lysine S-succinyltransferase, irreversible | dihydrolipoamide + Succinyl-CoA => S-Succinyldihydrolipoamide + CoA | cytosol | - | 1303780.3.506_12.peg or 1303780.3.507_11.peg | -